Inositol phosphate metabolism in an organism or community that the file does not name
Subsystem of iGD1575 (diCenzo-GC/Tn-Core), a genome-scale metabolic model of an organism or community that the file does not name. It holds 5 reactions and 7 genes.
The model file names no subsystems; reactions are grouped by the subsystem or pathway that their identifiers have in BiGG, VMH, KEGG or MetaCyc, so a group may be only a fragment of its pathway.

1. 2,4,6/3,5-Pentahydroxycyclohexanone hydro-lyase (rxn02007_c0), EC 4.2.1.44
   2-Inosose → H2O + DKDI  (cytosol)
   Genes: smc00433
   Note: PROTEIN_ASSOCIATION:iolE;KEGG_RID:R05659;PROTEIN_CLASS:4.2.1.44

2. rxn12147 (rxn12147_c0), EC 3.7.1.-, 3.7.1.22
   H2O + DKDI → H+ + 5-Deoxy glucuronic acid  (cytosol)
   Genes: smc01166
   Note: PROTEIN_ASSOCIATION:iolD;KEGG_RID:R08603

3. rxn12146 (rxn12146_c0), EC 5.3.1.-
   5-Deoxy glucuronic acid ⇌ DKH  (cytosol)
   Genes: smc00432
   Note: PROTEIN_ASSOCIATION:iolB;KEGG_RID:R08503

4. myo-Inositol 1-phosphate phosphahydrolase (rxn00881_c0), EC 3.1.3.25
   H2O + Inositol 1-phosphate → H+ + Phosphate + L-Inositol  (cytosol)
   Genes: smc03994 or smb20362 or smb20159 or smb20150
   Note: PROTEIN_ASSOCIATION:(suhB or smb20362 or smb20159 or smb20150);KEGG_RID:R01185;PROTEIN_CLASS:3.1.3.25

5. 5-Dehydro-2-deoxy-D-glyconate-6-phosphate (rxn01176_c0), EC 4.1.2.29
   DKHP ⇌ Glycerone-phosphate + 3-Oxopropanoate  (cytosol)
   Genes: unknown gene
   Note: PROTEIN_ASSOCIATION:Unknown;PROTEIN_CLASS:4.1.2.29